EMBL GEMs Anaerobacillus macyae DSM 16346: Glycolysis / Gluconeogenesis
Organism: Anaerobacillus macyae DSM 16346
19 reactions and 32 genes.
The model file names no subsystems; reactions are grouped by the subsystem or pathway that their identifiers have in BiGG, VMH, KEGG or MetaCyc, so a group may be only a fragment of its pathway.

reaction | equation | compartment | EC | gene rule | PMID
ALCD2y: Alcohol dehydrogenase (ethanol, NADP) | Ethanol + NADP+ <-> Acetaldehyde + H+ + NADPH | cytosol | 1.1.1.1, 1.1.1.184, 1.1.1.2 | PQ475_RS21415 | -
ENO: Enolase | D-Glycerate 2-phosphate <-> H2O + Phosphoenolpyruvate | cytosol | 4.2.1.11 | eno | -
PYK: Pyruvate kinase | ADP + H+ + Phosphoenolpyruvate -> ATP + Pyruvate | cytosol | 2.7.1.40 | pyk | -
LDH_L: L-lactate dehydrogenase | L-Lactate + NAD+ <-> H+ + NADH + Pyruvate | cytosol | 1.1.1.27 | PQ475_RS17355 | -
PDH: Pyruvate dehydrogenase | CoA + NAD+ + Pyruvate -> Acetyl-CoA + CO2 + NADH | cytosol | 2.3.1.12 | (PQ475_RS08325 and PQ475_RS08320 and PQ475_RS03330) or (lpdA and PQ475_RS08325 and PQ475_RS08320 and pdhA) | -
GCCc: Glycine-cleavage complex | NAD+ + Dihydrolipolprotein -> H+ + NADH + Lipoylprotein | cytosol | 1.8.1.4 | PQ475_RS03330 | -
PGM: Phosphoglycerate mutase | D-Glycerate 2-phosphate <-> 3-Phospho-D-glycerate | cytosol | 5.4.2.12 | PQ475_RS11160 or PQ475_RS05175 | -
FBA: Fructose-bisphosphate aldolase | D-Fructose 1,6-bisphosphate <-> Dihydroxyacetone phosphate + Glyceraldehyde 3-phosphate | cytosol | 4.1.2.13 | PQ475_RS11320 or PQ475_RS05390 or fba | -
TPI: Triose-phosphate isomerase | Dihydroxyacetone phosphate <-> Glyceraldehyde 3-phosphate | cytosol | 5.3.1.1 | tpiA | -
GAPD: Glyceraldehyde-3-phosphate dehydrogenase | Glyceraldehyde 3-phosphate + NAD+ + Phosphate <-> 3-Phospho-D-glyceroyl phosphate + H+ + NADH | cytosol | 1.2.1.59 | gap | -
GAPDi_nadp: Glyceraldehyde-3-phosphate dehydrogenase (NAD(P)+) (phosphorylating) | 3-Phospho-D-glyceroyl phosphate + H+ + NADPH -> Glyceraldehyde 3-phosphate + NADP+ + Phosphate | cytosol | 1.2.1.59 | PQ475_RS15690 | -
FBP: Fructose-bisphosphatase | D-Fructose 1,6-bisphosphate + H2O -> D-Fructose 6-phosphate + Phosphate | cytosol | 3.1.3.11 | fbp or glpX | -
PFK: Phosphofructokinase | ATP + D-Fructose 6-phosphate -> ADP + D-Fructose 1,6-bisphosphate + H+ | cytosol | 2.7.1.11 | PQ475_RS16915 or pfkA | -
PGI: Glucose-6-phosphate isomerase | D-Glucose 6-phosphate <-> D-Fructose 6-phosphate | cytosol | 5.3.1.9 | PQ475_RS16985 | -
G6PP: Glucose-6-phosphate phosphatase | D-Glucose 6-phosphate + H2O -> D-Glucose + Phosphate | cytosol | 3.1.3.9 | PQ475_RS10640 or WP_048310527.1 | -
HEX1: Hexokinase (D-glucose:ATP) | ATP + D-Glucose -> ADP + D-Glucose 6-phosphate + H+ | cytosol | 2.7.1.2 | PQ475_RS14165 or PQ475_RS18775 or PQ475_RS16885 | -
GLCP: Glycogen phosphorylase | Glycogen + Phosphate -> D-Glucose 1-phosphate | cytosol | - | - | -
GLGC: Glucose-1-phosphate adenylyltransferase | ATP + D-Glucose 1-phosphate + H+ -> ADPglucose + Diphosphate | cytosol | 2.7.7.27 | glgD or PQ475_RS10070 or PQ475_RS08045 | -
GLCS1: Glycogen synthase (ADPGlc) | ADPglucose -> ADP + Glycogen + H+ | cytosol | 2.4.1.21 | bshA or glgA | -

Genes: PQ475_RS21415, eno, PQ475_RS11320, PQ475_RS05390, fba, fbp, glpX, PQ475_RS10640, WP_048310527.1, gap, PQ475_RS15690, PQ475_RS03330, bshA, glgA, glgD, PQ475_RS10070, PQ475_RS08045, PQ475_RS14165, PQ475_RS18775, PQ475_RS16885, PQ475_RS17355, PQ475_RS08325, PQ475_RS08320, lpdA, pdhA, PQ475_RS16915, pfkA, PQ475_RS16985, PQ475_RS11160, PQ475_RS05175, pyk, tpiA